Thiamine metabolism - Stenotrophomonas sp. SBJS02
KEGG pathway stej00730
Organism: Stenotrophomonas sp. SBJS02 (Prokaryotes > Bacteria > other Gammaproteobacteria > Stenotrophomonas)
Projected from a reference pathway through KEGG orthologs, so not all of it need apply to this organism.
Class: Metabolism > Metabolism of cofactors and vitamins

Thiamine biosynthesis, prokaryotes, AIR (+ DXP/tyrosine) => TMP/TPP (module M00127, partly present):
1) Sulfur-carrier protein => Adenylyl-[sulfur-carrier protein]. Reaction R07459. No gene is listed for this step.
2) Adenylyl-[sulfur-carrier protein] => Thiocarboxy-[sulfur-carrier protein]. Reaction R07461. No gene is listed for this step.
3) New starting compound: L-Tyrosine => Iminoglycine. Reaction R10246. No gene is listed for this step.
4) 1-Deoxy-D-xylulose 5-phosphate + Iminoglycine + Thiocarboxy-[sulfur-carrier protein] => 2-[(2R,5Z)-2-Carboxy-4-methylthiazol-5(2H)-ylidene]ethyl phosphate. 1-Deoxy-D-xylulose 5-phosphate + Iminoglycine + Thiocarboxy-[sulfur-carrier protein] <=> 2-[(2R,5Z)-2-Carboxy-4-methylthiazol-5(2H)-ylidene]ethyl phosphate + Sulfur-carrier protein + 2 H2O (R10247, EC 2.8.1.10). Catalysed by thiazole synthase: FQS62_017715.
5) 2-[(2R,5Z)-2-Carboxy-4-methylthiazol-5(2H)-ylidene]ethyl phosphate => 2-(2-Carboxy-4-methylthiazol-5-yl)ethyl phosphate. Reaction R09977. No gene is listed for this step.
6) New starting compound: Aminoimidazole ribotide => 4-Amino-2-methyl-5-(phosphooxymethyl)pyrimidine. Aminoimidazole ribotide + S-Adenosyl-L-methionine <=> 4-Amino-2-methyl-5-(phosphooxymethyl)pyrimidine + 5'-Deoxyadenosine + L-Methionine + Formate + CO (R03472, EC 4.1.99.17). Catalysed by phosphomethylpyrimidine synthase: thiC (FQS62_018380).
7) 4-Amino-2-methyl-5-(phosphooxymethyl)pyrimidine => 4-Amino-5-hydroxymethyl-2-methylpyrimidine diphosphate. ATP + 4-Amino-2-methyl-5-(phosphooxymethyl)pyrimidine <=> ADP + 4-Amino-5-hydroxymethyl-2-methylpyrimidine diphosphate (R04509, EC 2.7.4.7). Catalysed by hydroxymethylpyrimidine/phosphomethylpyrimidine kinase: thiD (FQS62_008505).
8) 4-Amino-5-hydroxymethyl-2-methylpyrimidine diphosphate + 2-(2-Carboxy-4-methylthiazol-5-yl)ethyl phosphate => Thiamin monophosphate. 4-Amino-5-hydroxymethyl-2-methylpyrimidine diphosphate + 2-(2-Carboxy-4-methylthiazol-5-yl)ethyl phosphate <=> Thiamin monophosphate + Diphosphate + CO2 (R10712, EC 2.5.1.3). Catalysed by thiamine-phosphate pyrophosphorylase: thiE (FQS62_018190).
9) Thiamin monophosphate => Thiamin diphosphate. ATP + Thiamin monophosphate <=> ADP + Thiamin diphosphate (R00617, EC 2.7.4.16). Catalysed by thiamine-monophosphate kinase: thiL (FQS62_003190).

Thiamine salvage pathway, HMP/HET => TMP (module M00899, partly present):
1) 5-(2-Hydroxyethyl)-4-methylthiazole => 4-Methyl-5-(2-phosphooxyethyl)thiazole. Reaction R04448. No gene is listed for this step.
2) New starting compound: 4-Amino-5-hydroxymethyl-2-methylpyrimidine => 4-Amino-2-methyl-5-(phosphooxymethyl)pyrimidine. ATP + 4-Amino-5-hydroxymethyl-2-methylpyrimidine <=> ADP + 4-Amino-2-methyl-5-(phosphooxymethyl)pyrimidine (R03471, EC 2.7.1.49). Catalysed by hydroxymethylpyrimidine/phosphomethylpyrimidine kinase: thiD.
3) 4-Amino-2-methyl-5-(phosphooxymethyl)pyrimidine => 4-Amino-5-hydroxymethyl-2-methylpyrimidine diphosphate. Reaction R04509 (thiD), as in step 7 of module M00127.
4) 4-Amino-5-hydroxymethyl-2-methylpyrimidine diphosphate + 4-Methyl-5-(2-phosphooxyethyl)thiazole => Thiamin monophosphate. 4-Amino-5-hydroxymethyl-2-methylpyrimidine diphosphate + 4-Methyl-5-(2-phosphooxyethyl)thiazole <=> Diphosphate + Thiamin monophosphate (R03223, EC 2.5.1.3). Catalysed by thiamine-phosphate pyrophosphorylase: thiE.

Further reactions:
Thiamin monophosphate => Thiamine. Thiamin monophosphate + H2O <=> Thiamine + Orthophosphate (R02135, EC 3.1.3.1, 3.1.3.100). Catalysed by alkaline phosphatase: FQS62_016100, FQS62_019950; ribosome biogenesis GTPase / thiamine phosphate phosphatase: rsgA (FQS62_018600).
Thiamin diphosphate => Thiamin monophosphate. Thiamin diphosphate + H2O <=> Thiamin monophosphate + Orthophosphate (R00615, EC 3.6.1.-). Catalysed by ribosome biogenesis GTPase / thiamine phosphate phosphatase: rsgA.
Thiamin diphosphate => Thiamin triphosphate. Thiamin diphosphate + ADP <=> Thiamin triphosphate + AMP (R11319, EC 2.7.4.3). Catalysed by adenylate kinase: FQS62_018270.
D-Glyceraldehyde 3-phosphate + Pyruvate => 1-Deoxy-D-xylulose 5-phosphate. Pyruvate + D-Glyceraldehyde 3-phosphate <=> 1-Deoxy-D-xylulose 5-phosphate + CO2 (R05636, EC 2.2.1.7). Catalysed by 1-deoxy-D-xylulose-5-phosphate synthase: dxs (FQS62_015540).
